One subsystem of 1284663.3 (emmamglass/Bacterial_Pathogens_GENRE_Database), a genome-scale metabolic model of Lactiplantibacillus plantarum ZJ316: 8 reactions and 7 genes.
The model file names no subsystems; reactions are grouped by the subsystem or pathway that their identifiers have in BiGG, VMH, KEGG or MetaCyc, so a group may be only a fragment of its pathway.
The model names genes by KEGG entries, such as lpt:zj316_0159. These are probably homologs, not this organism's own genes.

1. 2,3-cis-polyol(DPN) dehydrogenase (C3-5), EC 1.1.1.9
   Xylitol + NAD ⇌ D-Lyxulose + NADH + H+  (cytosol)
   Genes: lpt:zj316_0159

2. Pectin pectylhydrolase, EC 3.1.1.11
   Pectin + H2O ⇌ Methanol + Pectate  (cytosol)
   Genes: eol:Emtol_1289

3. D-xylose:NADP+ 1-oxidoreductase, EC 1.1.1.179
   NADP + beta-D-Xylose ⇌ D-Xylonolactone + NADPH + H+  (cytosol)
   Genes: ppy:PPE_00921

4. 2,5-dioxopentanoate:NADP+ 5-oxidoreductase, EC 1.2.1.26, 1.2.1.3
   2,5-Dioxopentanoate + H2O + NADP ⇌ NADPH + 2-Oxoglutarate + 2 H+  (cytosol)
   Genes: bxe:Bxe_A0172

5. CTP:D-ribitol-5-phosphate cytidylyltransferase, EC 2.7.7.40
   Ribitol 5-phosphate + CTP ⇌ CDP-ribitol + PPi  (cytosol)
   Genes: lpt:zj316_1804

6. GALU, EC 2.7.7.9
   UTP + Glucose-1-phosphate ⇌ PPi + UDP-glucose  (cytosol)
   Genes: lpl:lp_0757

7. D-Ribitol-5-phosphate:NADP+ 2-oxidoreductase, EC 1.1.1.137, 1.1.1.405
   NADP + Ribitol 5-phosphate ⇌ NADPH + H+ + D-Ribulose5-phosphate  (cytosol)
   Genes: lpl:lp_1817

8. D-Ribitol-5-phosphate:NAD+ 2-oxidoreductase, EC 1.1.1.137
   Ribitol 5-phosphate + NAD ⇌ NADH + H+ + D-Ribulose5-phosphate  (cytosol)
   Genes: lpl:lp_1817

Genes: lpt:zj316_0159, eol:Emtol_1289, ppy:PPE_00921, bxe:Bxe_A0172, lpt:zj316_1804, lpl:lp_0757, lpl:lp_1817

Subsystem: Pentose and glucuronate interconversions